Purine synthesis in Bacillus cereus MSX D12
Subsystem of AGORA2 Bacillus cereus MSX D12, a genome-scale metabolic model of Bacillus cereus MSX D12, version 2.01. It holds 11 reactions and 13 genes.

- N6-(1,2-Dicarboxyethyl)-AMP <=> AMP + Fumarate in the cytosol. adenylsuccinate lyase (EC 4.3.2.2), encoded by (WP_000625676.1 or II9_RS26095) or (WP_000625676.1 or II9_RS26095).
- (S)-2-[5-Amino-1-(5-phospho-D-ribosyl)imidazole-4-carboxamido]succinate <=> 5-Amino-1-(5-Phospho-D-ribosyl)imidazole-4-carboxamide + Fumarate in the cytosol. adenylosuccinate lyase (EC 4.3.2.2), encoded by (II9_RS26095 or WP_000625676.1) or (II9_RS26095 or WP_000625676.1).
- 10-Formyltetrahydrofolate + 5-Amino-1-(5-Phospho-D-ribosyl)imidazole-4-carboxamide <=> 5-Formamido-1-(5-phospho-D-ribosyl)imidazole-4-carboxamide + 5,6,7,8-Tetrahydrofolate in the cytosol. Phosphoribosylaminoimidazolecarboxamide Formyltransferase (EC 2.1.2.3), encoded by 1053222.3.5151_12.peg.
- H2O + IMP <=> 5-Formamido-1-(5-phospho-D-ribosyl)imidazole-4-carboxamide in the cytosol. IMP Cyclohydrolase (EC 2.1.2.3, 3.5.4.10), encoded by 1053222.3.5151_12.peg.
- L-glutamine + H2O + 5-Phospho-alpha-D-ribose 1-diphosphate => L-glutamate + Diphosphate + 5-Phospho-beta-D-ribosylamine in the cytosol. Glutamine Phosphoribosyldiphosphate Amidotransferase (EC 2.4.2.14), encoded by 1053222.3.5154.peg.
- ATP + Glycine + 5-Phospho-beta-D-ribosylamine => ADP + N1-(5-Phospho-D-ribosyl)glycinamide + H+ + phosphate in the cytosol. phosphoribosylglycinamide synthetase (EC 6.3.4.13), encoded by 1053222.3.5150.peg.
- 10-Formyltetrahydrofolate + N1-(5-Phospho-D-ribosyl)glycinamide => N2-Formyl-N1-(5-phospho-D-ribosyl)glycinamide + H+ + 5,6,7,8-Tetrahydrofolate in the cytosol. phosphoribosylglycinamide formyltransferase, irreversible (EC 2.1.2.2), encoded by 1053222.3.5152_3.peg.
- ATP + N2-Formyl-N1-(5-phospho-D-ribosyl)glycinamide + L-glutamine + H2O => ADP + 2-(Formamido)-N1-(5-phospho-D-ribosyl)acetamidine + L-glutamate + H+ + phosphate in the cytosol. Phosphoribosylformylglycinamidine Synthase (EC 6.3.5.3), encoded by 1053222.3.5155_5.peg or 1053222.3.5156_6.peg or 1053222.3.5157_7.peg.
- ATP + 2-(Formamido)-N1-(5-phospho-D-ribosyl)acetamidine => ADP + 5-amino-1-(5-phospho-D-ribosyl)imidazole + 2 H+ + phosphate in the cytosol. phosphoribosylaminoimidazole synthase (EC 6.3.3.1), encoded by 1053222.3.5153_8.peg.
- 5-amino-1-(5-phospho-D-ribosyl)imidazole + ATP + Bicarbonate => 5-amino-1-(5-phospho-D-ribosyl)imidazole-4-carboxylate + ADP + H+ + phosphate in the cytosol. Phosphoribosylaminoimidazole carboxylase (EC 4.1.1.21), encoded by 1053222.3.5160_9.peg or 1053222.3.5161_22.peg.
- 5-amino-1-(5-phospho-D-ribosyl)imidazole-4-carboxylate + L-aspartate + ATP => (S)-2-[5-Amino-1-(5-phospho-D-ribosyl)imidazole-4-carboxamido]succinate + ADP + H+ + phosphate in the cytosol. phosphoribosylaminoimidazolesuccinocarboxamide synthase (EC 6.3.2.6), encoded by 1053222.3.5158_10.peg.